SRR9222406.asm1 (Gibbons-Lab/2021_microbiome_course_data): Xenobiotic tolerance
Organism: an organism or community that the file does not name
11 reactions and 5 genes.
The model file names no subsystems; reactions are grouped by the subsystem or pathway that their identifiers have in BiGG, VMH, KEGG or MetaCyc, so a group may be only a fragment of its pathway.

1. TNT nitroreductase 4 Hydroxylamino 2 6 dinitrotoluene (TNTR1)
   H+ + 2 Nicotinamide adenine dinucleotide phosphate - reduced + 2 4 6 Trinitrotoluene → 4 Hydroxylamino 2 6 dinitrotoluene + H2O + 2 Nicotinamide adenine dinucleotide phosphate  (cytosol)
   Genes: k141_689_32 or k141_750_1 or k141_812_30

2. 2 4 6 dinitrotoluene meisenheimer dihydrideTNT derived hydroxylamines condensation (TNTHAC1)
   4 Hydroxylamino 2 6 dinitrotoluene + 2 4 6 trinitrotoluene Meisenheimer dihydride complex → N N bis 3 5 dinitrotolyl amine + H2O + Nitrite  (cytosol)
   Genes: none (spontaneous)

3. N N bis 3 5 dinitrotolyl  amine extrusion pump (DNTAep)
   N N bis 3 5 dinitrotolyl amine [cytosol] + H+ [periplasm] → N N bis 3 5 dinitrotolyl amine [extracellular space] + H+ [cytosol]
   Genes: k141_330_54 and k141_330_55

4. TNT nitroreductase 4 Hydroxylamino 2 6 dinitrotoluene (TNTR1x)
   H+ + 2 Nicotinamide adenine dinucleotide - reduced + 2 4 6 Trinitrotoluene → 4 Hydroxylamino 2 6 dinitrotoluene + H2O + 2 Nicotinamide adenine dinucleotide  (cytosol)
   Genes: k141_750_1

5. TNT nitroreductase 2 Hydroxylamino 4 6 dinitrotoluene (TNTR2)
   H+ + 2 Nicotinamide adenine dinucleotide phosphate - reduced + 2 4 6 Trinitrotoluene → 2 Hydroxylamino 4 6 dinitrotoluene + H2O + 2 Nicotinamide adenine dinucleotide phosphate  (cytosol)
   Genes: k141_750_1 or k141_812_30

6. 2 4 6 dinitrotoluene meisenheimer dihydrideTNT derived hydroxylamines condensation (TNTHAC2)
   2 Hydroxylamino 4 6 dinitrotoluene + 2 4 6 trinitrotoluene Meisenheimer dihydride complex → N 2 methyl 3 5 dinitrophenyl 4 methyl 3 5 dinitroaniline + H2O + Nitrite  (cytosol)
   Genes: none (spontaneous)

7. N  2 methyl 3 5 dinitrophenyl  4 methyl 3 5 dinitroaniline extrusion pump (MDNTHAep)
   N 2 methyl 3 5 dinitrophenyl 4 methyl 3 5 dinitroaniline [cytosol] + H+ [periplasm] → N 2 methyl 3 5 dinitrophenyl 4 methyl 3 5 dinitroaniline [extracellular space] + H+ [cytosol]
   Genes: k141_330_54 and k141_330_55

8. TNT nitroreductase 2 Hydroxylamino 4 6 dinitrotoluene (TNTR2x)
   H+ + 2 Nicotinamide adenine dinucleotide - reduced + 2 4 6 Trinitrotoluene → 2 Hydroxylamino 4 6 dinitrotoluene + H2O + 2 Nicotinamide adenine dinucleotide  (cytosol)
   Genes: k141_750_1

9. TNT nitroreductase Meisenheimer monohydride complex forming (TNTR3)
   H+ + Nicotinamide adenine dinucleotide phosphate - reduced + 2 2 4 6 Trinitrotoluene → Nicotinamide adenine dinucleotide phosphate + 2 2 4 6 Trinitrotoluene Meisenheimer monohydride complex  (cytosol)
   Genes: k141_750_1

10. TNT nitroreductase Meisenheimer dihydride complex forming (TNTR4)
   H+ + Nicotinamide adenine dinucleotide phosphate - reduced + 2 2 4 6 Trinitrotoluene Meisenheimer monohydride complex → Nicotinamide adenine dinucleotide phosphate + 2 2 4 6 trinitrotoluene Meisenheimer dihydride complex  (cytosol)
   Genes: k141_750_1

11. 2 4 6 trinitrotoluene extrusion pump (TNTep)
   H+ [periplasm] + 2 4 6 Trinitrotoluene [cytosol] → H+ [cytosol] + 2 4 6 Trinitrotoluene [extracellular space]
   Genes: k141_330_54 and k141_330_55